One subsystem of Path2Models BMID000000142646, a genome-scale metabolic model of Rivularia sp. PCC 7116: 39 reactions and 43 genes.
The model assigns no subsystems; reactions are grouped by the KEGG pathway of their KEGG reaction, so a group may be only a fragment of its pathway. Arrows are two-way because the pipeline did not curate directions.

1. ATP:UMP phosphotransferase, EC 2.7.4.14, 2.7.4.22, 2.7.4.25, 2.7.4.4
   UDP + ADP <=> ATP + UMP(2-)  (intracellular)
   Genes: Riv7116_0412 or Riv7116_2712

2. UMP:diphosphate phospho-alpha-D-ribosyltransferase, EC 2.4.2.9
   uracil + 5-phosphoribosyl diphosphate <=> diphosphate(3-) + UMP(2-)  (intracellular)
   Genes: Riv7116_3609 or Riv7116_4223 or Riv7116_4551

3. Orotidine-5'-phosphate:diphosphate phospho-alpha-D-ribosyl-transferase, EC 2.4.2.10
   orotate + 5-phosphoribosyl diphosphate <=> diphosphate(3-) + orotidine 5'-phosphate(3-)  (intracellular)
   Genes: Riv7116_3865

4. orotidine-5'-phosphate carboxy-lyase (UMP-forming), EC 4.1.1.23
   H(+) + orotidine 5'-phosphate(3-) <=> CO(2) + UMP(2-)  (intracellular)
   Genes: Riv7116_0292

5. Uridine 5'-monophosphate phosphohydrolase, EC 3.1.3.1, 3.1.3.2, 3.1.3.25, 3.1.3.31, 3.1.3.5, 3.1.4.16
   H2O + UMP(2-) <=> uridine + phosphate  (intracellular)
   Genes: Riv7116_0510 or Riv7116_3147 or Riv7116_6001

6. Uridine ribohydrolase, EC 3.2.2.3
   H2O + uridine <=> uracil + beta-D-ribose  (intracellular)
   Genes: Riv7116_3989

7. Uridine triphosphate pyrophosphohydrolase, EC 3.1.3.31, 3.1.4.1, 3.6.1.19, 3.6.1.23, 3.6.1.8, 3.6.1.9
   H(+) + diphosphate(3-) + UMP(2-) <=> UTP (3-) + H2O  (intracellular)
   Genes: Riv7116_0053 or Riv7116_3875

8. UTP:RNA uridylyltransferase, EC 2.7.7.48, 2.7.7.52, 2.7.7.6
   diphosphate(3-) + A 3'-phosphopolynucleotide <=> UTP (3-) + A 3'-phosphopolynucleotide  (intracellular)
   Genes: Riv7116_0719 or Riv7116_0720 or Riv7116_0721 or Riv7116_1982 or Riv7116_2660

9. polyribonucleotide:phosphate uridylyltransferase, EC 2.7.7.8
   UDP + A 3'-phosphopolynucleotide <=> A 3'-phosphopolynucleotide + phosphate  (intracellular)
   Genes: Riv7116_2500

10. CTP:RNA cytidylyltransferase (DNA-directed), EC 2.7.7.48, 2.7.7.6
   A 3'-phosphopolynucleotide + CTP(3-) <=> diphosphate(3-) + A 3'-phosphopolynucleotide  (intracellular)
   Genes: Riv7116_0719 or Riv7116_0720 or Riv7116_0721 or Riv7116_1982 or Riv7116_2660

11. polyribonucleotide:phosphate cytidylyltransferase, EC 2.7.7.8
   CDP + A 3'-phosphopolynucleotide <=> A 3'-phosphopolynucleotide + phosphate  (intracellular)
   Genes: Riv7116_2500

12. Deoxycytidine triphosphate:DNA deoxynucleotidyltransferase (DNA-directed), EC 2.7.7.7
   diphosphate(3-) + DNA <=> dCTP(3-) + DNA  (intracellular)
   Genes: Riv7116_0002 or Riv7116_0326 or Riv7116_1199 or Riv7116_3332 or Riv7116_3411 or Riv7116_3478 or Riv7116_3766 or Riv7116_6385

13. ATP:dCDP phosphotransferase, EC 2.7.4.6
   H(+) + ATP + dCDP <=> dCTP(3-) + ADP  (intracellular)
   Genes: Riv7116_0924

14. dCTP aminohydrolase, EC 3.5.4.13, 3.5.4.14
   H(+) + H2O + dCTP(3-) <=> NH4(+) + dUTP(3-)  (intracellular)
   Genes: Riv7116_5314

15. ATP:dUDP phosphotransferase, EC 2.7.4.6
   H(+) + ATP + dUDP <=> dUTP(3-) + ADP  (intracellular)
   Genes: Riv7116_0924

16. dUTP nucleotidohydrolase, EC 3.6.1.19, 3.6.1.23
   H2O + dUTP(3-) <=> H(+) + diphosphate(3-) + dUMP  (intracellular)
   Genes: Riv7116_0053 or Riv7116_3875

17. 5,10-methylenetetrahydrofolate,NADPH:dUMP C-methyltransferase, EC 2.1.1.148
   H(+) + (6R)-5,10-methylenetetrahydrofolate + dUMP + NADPH <=> dTMP + NADP(+) + (6S)-5,6,7,8-tetrahydrofolate  (intracellular)
   Genes: Riv7116_5315

18. ATP:dTMP phosphotransferase, EC 2.7.4.12, 2.7.4.9
   dTDP + ADP <=> dTMP + ATP  (intracellular)
   Genes: Riv7116_0327

19. Thymidylate 5'-phosphohydrolase, EC 3.1.3.35, 3.1.3.5
   H2O + dTMP <=> thymidine + phosphate  (intracellular)
   Genes: Riv7116_0510 or Riv7116_3147 or Riv7116_6001

20. NADPH:oxidized-thioredoxin oxidoreductase, EC 1.6.4.5, 1.8.1.9
   H(+) + thioredoxin disulfide + NADPH <=> thioredoxin + NADP(+)  (intracellular)
   Genes: Riv7116_2945 or Riv7116_3851 or Riv7116_5067 or Riv7116_5238 or Riv7116_6495

21. ATP:dUMP phosphotransferase, EC 2.7.4.14, 2.7.4.22, 2.7.4.25, 2.7.4.4, 2.7.4.9, 2.7.4.-
   dUDP + ADP <=> dUMP + ATP  (intracellular)
   Genes: Riv7116_0327

22. deoxythymidine triphosphate:DNA deoxynucleotidyltransferase (DNA-directed), EC 2.7.7.7
   diphosphate(3-) + DNA <=> dTTP(3-) + DNA  (intracellular)
   Genes: Riv7116_0002 or Riv7116_0326 or Riv7116_1199 or Riv7116_3332 or Riv7116_3411 or Riv7116_3478 or Riv7116_3766 or Riv7116_6385

23. ATP:dTDP phosphotransferase, EC 2.7.4.6
   H(+) + dTDP + ATP <=> dTTP(3-) + ADP  (intracellular)
   Genes: Riv7116_0924

24. CTP aminohydrolase, EC 3.5.4.13
   H(+) + H2O + CTP(3-) <=> UTP (3-) + NH4(+)  (intracellular)
   Genes: Riv7116_5314

25. UTP:ammonia ligase (ADP-forming), EC 6.3.4.2
   2 H(+) + CTP(3-) + ADP + phosphate <=> UTP (3-) + NH4(+) + ATP  (intracellular)
   Genes: Riv7116_3846

26. ATP:UDP phosphotransferase, EC 2.7.4.6
   H(+) + UDP + ATP <=> UTP (3-) + ADP  (intracellular)
   Genes: Riv7116_0924

27. UTP:L-glutamine amido-ligase (ADP-forming), EC 6.3.4.2
   2 H(+) + CTP(3-) + ADP + L-glutamate + phosphate <=> UTP (3-) + H2O + ATP + L-glutamine zwitterion  (intracellular)
   Genes: Riv7116_3846

28. hydrogen-carbonate:L-glutamine amido-ligase (ADP-forming, carbamate-phosphorylating), EC 6.3.5.5
   H2O + 2 ATP + L-glutamine zwitterion + bicarbonate <=> 2 H(+) + carbamoyl phosphate(2-) + 2 ADP + L-glutamate + phosphate  (intracellular)
   Genes: Riv7116_0392 or Riv7116_4636

29. carbamoyl-phosphate:L-aspartate carbamoyltransferase, EC 2.1.3.2
   H(+) + N-carbamoyl-L-aspartate(2-) + phosphate <=> carbamoyl phosphate(2-) + L-aspartate(1-)  (intracellular)
   Genes: Riv7116_2541

30. (S)-dihydroorotate:fumarate oxidoreductase, EC 1.3.98.1
   orotate + succinate(2-) <=> (S)-dihydroorotate + fumarate(2-)  (intracellular)
   Genes: Riv7116_0538

31. (S)-dihydroorotate amidohydrolase, EC 3.5.2.3
   H2O + (S)-dihydroorotate <=> H(+) + N-carbamoyl-L-aspartate(2-)  (intracellular)
   Genes: Riv7116_4002 or Riv7116_5826

32. (S)-dihydroorotate:quinone oxidoreductase, EC 1.3.5.2
   orotate + a quinol <=> a quinone + (S)-dihydroorotate  (intracellular)
   Genes: Riv7116_0538

33. (S)-dihydroorotate:NAD+ oxidoreductase, EC 1.3.1.14, 1.3.3.2, 1.3.99.11
   H(+) + NADH(2-) + orotate <=> (S)-dihydroorotate + NAD(+)  (intracellular)
   Genes: Riv7116_0538

34. ATP:CDP phosphotransferase, EC 2.7.4.3, 2.7.4.6
   H(+) + CDP + ATP <=> CTP(3-) + ADP  (intracellular)
   Genes: Riv7116_0924

35. ATP:CMP phosphotransferase, EC 2.7.4.14, 2.7.4.25, 2.7.4.3
   CDP + ADP <=> ATP + CMP  (intracellular)
   Genes: Riv7116_2712

36. Cytidine-5'-monophosphate phosphohydrolase, EC 3.1.3.1, 3.1.3.2, 3.1.3.5
   H2O + CMP <=> cytidine + phosphate  (intracellular)
   Genes: Riv7116_0510 or Riv7116_3147 or Riv7116_6001

37. ATP:dCMP phosphotransferase, EC 2.7.4.14, 2.7.4.25, 2.7.4.-
   dCDP + ADP <=> dCMP(2-) + ATP  (intracellular)
   Genes: Riv7116_2712

38. 2'-Deoxycytidine 5'-monophosphate phosphohydrolase, EC 3.1.3.-, 3.1.3.5
   H2O + dCMP(2-) <=> 2'-deoxycytidine + phosphate  (intracellular)
   Genes: Riv7116_0510 or Riv7116_3147 or Riv7116_6001

39. dCDP nucleotidohydrolase, EC 3.6.1.12, 3.6.1.15, 3.6.1.19, 3.6.1.6, 3.6.1.9
   H2O + dCDP <=> H(+) + dCMP(2-) + phosphate  (intracellular)
   Genes: Riv7116_2712

Genes: Riv7116_0412, Riv7116_2712, Riv7116_5315, Riv7116_0392, Riv7116_4636, Riv7116_2541, Riv7116_4002, Riv7116_5826, Riv7116_0538, Riv7116_3865, Riv7116_2500, Riv7116_0719, Riv7116_0720, Riv7116_0721, Riv7116_1982, Riv7116_2660, Riv7116_0924, Riv7116_5314, Riv7116_3846, Riv7116_3609, Riv7116_4223, Riv7116_4551, Riv7116_0510, Riv7116_3147, Riv7116_6001, Riv7116_3989, Riv7116_2945, Riv7116_3851, Riv7116_5067, Riv7116_5238, Riv7116_6495, Riv7116_0002, Riv7116_0326, Riv7116_1199, Riv7116_3332, Riv7116_3411, Riv7116_3478, Riv7116_3766, Riv7116_6385, Riv7116_0327, Riv7116_0292, Riv7116_0053, Riv7116_3875

Subsystem: Pyrimidine metabolism